Pentose and glucuronate interconversions in Limosilactobacillus equigenerosi DSM 18793 = JCM 14505
Subsystem of Lactobacillus equigenerosi DSM 18793 = JCM 14505 (Tjmoutinho/Lactobacillus), a genome-scale metabolic model of Limosilactobacillus equigenerosi DSM 18793 = JCM 14505. It holds 10 reactions and 16 genes.
The model file names no subsystems; reactions are grouped by the subsystem or pathway that their identifiers have in BiGG, VMH, KEGG or MetaCyc, so a group may be only a fragment of its pathway.

1. ATP:D-ribulose 5-phosphotransferase, EC 2.7.1.16, 2.7.1.47
   ATP + D-Ribulose <-> ADP + H+ + D-Ribulose5-phosphate  (cytosol)
   Genes: 1423742_._3_._peg_._574

2. D-xylose aldose-ketose-isomerase, EC 5.3.1.5
   Xylose <-> D-Lyxulose  (cytosol)
   Genes: (1423742_._3_._peg_._511 or 1423742_._3_._peg_._512) or 1423742_._3_._peg_._1

3. ATP:D-xylulose 5-phosphotransferase, EC 2.7.1.17
   ATP + D-Lyxulose <-> ADP + H+ + D-Xylulose5-phosphate  (cytosol)
   Genes: 1423742_._3_._peg_._513 or 1423742_._3_._peg_._514

4. L-ribulose-5-phosphate 4-epimerase, EC 5.1.3.4
   L-ribulose-5-phosphate <-> D-Xylulose5-phosphate  (cytosol)
   Genes: 1423742_._3_._peg_._575

5. UTP:alpha-D-glucose-1-phosphate uridylyltransferase, EC 2.7.7.9
   UTP + Glucose-1-phosphate <-> PPi + UDP-glucose  (cytosol)
   Genes: 1423742_._3_._peg_._64

6. L-Arabitol:NADP+ 1-oxidoreductase, EC 1.1.1.21
   NADP + L-Lyxitol <-> NADPH + H+ + L-Arabinose  (cytosol)
   Genes: 1423742_._3_._peg_._1293 or 1423742_._3_._peg_._569

7. L-Arabinose aldose-ketose-isomerase, EC 5.3.1.4
   L-Arabinose <-> L-Ribulose  (cytosol)
   Genes: (1423742_._3_._peg_._570 or 1423742_._3_._peg_._571 or 1423742_._3_._peg_._572) or 1423742_._3_._peg_._147

8. ATP:L-ribulose 5-phosphotransferase, EC 2.7.1.16
   ATP + L-Ribulose <-> ADP + H+ + L-ribulose-5-phosphate  (cytosol)
   Genes: 1423742_._3_._peg_._574

9. L-ribulose-5-phosphate 3-epimerase, EC 5.-.-.-, 5.1.3.1, 5.1.3.22
   L-ribulose-5-phosphate <-> L-Xylulose 5-phosphate  (cytosol)
   Genes: 1423742_._3_._peg_._200

10. L-xylulose 1-phosphate glycolaldehyde-lyase (glycerone-phosphate-forming), EC 4.1.2.19
   L-Xylulose 1-phosphate <-> Glycerone-phosphate + Glycolaldehyde  (cytosol)
   Genes: 1423742_._3_._peg_._258